Klebsiella_pneumoniae_subsp._pneumoniae_HS11286_Metacyc (JunGeng/Microbiota-D3): gluconeogenesis III
Organism: Klebsiella pneumoniae subsp. pneumoniae HS11286
11 reactions and 17 genes.

reaction | equation | compartment | EC | gene rule | PMID
RXN-15513: 2,3-bisphosphoglycerate-dependent phosphoglycerate mutase | 2-phospho-D-glycerate <=> 3-phospho-D-glycerate | system | 5.4.2.11 | KPHS_15910 | -
PHOSGLYPHOS-RXN: phosphoglycerate kinase;3-phosphoglycerate kinase | ATP + 3-phospho-D-glycerate <=> ADP + 3-phospho-D-glyceroyl-phosphate | system | 2.7.2.3 | KPHS_44210 | -
GAPOXNPHOSPHN-RXN: glyceraldehyde-3-phosphate dehydrogenase;NAD-dependent glyceraldehyde-3-phosphate dehydrogenase;NAD+-dependent glyceraldehyde-3-phosphate dehydrogenase;glyceraldehyde 3-phosphate dehydrogenase | D-glyceraldehyde 3-phosphate + NAD+ + phosphate <=> 3-phospho-D-glyceroyl-phosphate + NADH + H+ | system | 1.2.1.12 | KPHS_20800 or KPHS_24060 or KPHS_26520 | -
F16BDEPHOS-RXN: fructose-1,6-bisphosphatase;fructose 1,6-bisphosphatase;fructose-1,6-biphosphate phosphatase | beta-D-fructose 1,6-bisphosphate + H2O => beta-D-fructofuranose 6-phosphate + phosphate | system | 3.1.3.11 | KPHS_04690 or KPHS_10650 or KPHS_16040 or KPHS_51670 | -
PGLUCISOM-RXN: phosphohexose isomerase;phosphoglucose isomerase;glucose-6-phosphate isomerase;Glucose-6-phosphate isomerase;glucose 6-phosphate isomerase | D-glucose-6-phosphate <=> beta-D-fructofuranose 6-phosphate | system | 5.3.1.9 | KPHS_02470 | -
F16ALDOLASE-RXN: fructose-bisphosphate aldolase;fructose-1,6-bisphosphate aldolase;D-fructose-1,6-bisphosphate D-glyceraldehyde-3-phosphate-lyase (glycerone-phosphate-forming);fructose bisphosphate aldolase;D-fructose 1,6-bisphosphate aldolase | beta-D-fructose 1,6-bisphosphate <=> glycerone phosphate + D-glyceraldehyde 3-phosphate | system | 4.1.2.13 | KPHS_09930 or KPHS_36090 or KPHS_44200 | -
TRIOSEPISOMERIZATION-RXN: triose phosphate isomerase;D-glyceraldehyde-3-phosphate aldose-ketose-isomerase;triosephosphate isomerase;triose-phosphate isomerase | D-glyceraldehyde 3-phosphate <=> glycerone phosphate | system | 5.3.1.1 | KPHS_51710 | -
2PGADEHYDRAT-RXN: enolase;phosphoglycerate enolase;phosphopyruvate hydratase | 2-phospho-D-glycerate <=> phosphoenolpyruvate + H2O | system | 4.2.1.11 | KPHS_42000 | -
PYRUVATE-CARBOXYLASE-RXN: pyruvate carboxylase | ATP + hydrogencarbonate + pyruvate => ADP + oxaloacetate + H+ + phosphate | system | 6.4.1.1 | KPHS_07410 | -
MALATE-DEH-RXN: malate dehydrogenase;malate dehydrogenase (NAD-linked);malate dehydrogenase (NAD) | (S)-malate + NAD+ <=> NADH + oxaloacetate + H+ | system | 1.1.1.37 | KPHS_47750 | -
RXN66-526: glucose-6-phosphatase;glucose-6-phosphate phosphatase | D-glucose-6-phosphate + H2O => D-Glucose + phosphate | system | 3.1.3.58, 3.1.3.9 | KPHS_10650 | -

Genes: KPHS_15910, KPHS_20800, KPHS_24060, KPHS_26520, KPHS_04690, KPHS_10650, KPHS_16040, KPHS_51670, KPHS_09930, KPHS_36090, KPHS_44200, KPHS_42000, KPHS_51710, KPHS_07410, KPHS_44210, KPHS_02470, KPHS_47750